A KEGG organism pathway
Organism: Corynebacterium epidermidicanis (Prokaryotes > Bacteria > Actinomycetota > Corynebacterium)
Genes are placed on KEGG's reference pathway by orthology. The organism may not use every step.

## Reaction sequence 1
(1) beta-D-Glucose 6-phosphate => D-Glucono-1,5-lactone 6-phosphate. beta-D-Glucose 6-phosphate + NADP+ <=> D-Glucono-1,5-lactone 6-phosphate + NADPH + H+ (R02736, EC 1.1.1.363, 1.1.1.49). Catalysed by glucose-6-phosphate 1-dehydrogenase: zwf (CEPID_06740). Alternatively: beta-D-Glucose 6-phosphate + NAD+ <=> D-Glucono-1,5-lactone 6-phosphate + NADH + H+ (R10907, EC 1.1.1.363). Catalysed by glucose-6-phosphate 1-dehydrogenase: zwf.
(2) D-Glucono-1,5-lactone 6-phosphate => 6-Phospho-D-gluconate. D-Glucono-1,5-lactone 6-phosphate + H2O <=> 6-Phospho-D-gluconate (R02035, EC 3.1.1.31). Catalysed by 6-phosphogluconolactonase: pgl (CEPID_06750).
(3) 6-Phospho-D-gluconate => D-Ribulose 5-phosphate. 6-Phospho-D-gluconate + NADP+ <=> D-Ribulose 5-phosphate + CO2 + NADPH + H+ (R01528, EC 1.1.1.44). Catalysed by 6-phosphogluconate dehydrogenase: CEPID_06175. Alternatively: 6-Phospho-D-gluconate + NAD+ <=> D-Ribulose 5-phosphate + CO2 + NADH + H+ (R10221, EC 1.1.1.343). Catalysed by 6-phosphogluconate dehydrogenase: CEPID_06175.
(4) D-Ribulose 5-phosphate <=> D-Xylulose 5-phosphate (R01529, EC 5.1.3.1). Catalysed by ribulose-phosphate 3-epimerase: rpe (CEPID_06820).
(5) From the product of step 3: D-Ribulose 5-phosphate <=> D-Ribose 5-phosphate. D-Ribose 5-phosphate <=> D-Ribulose 5-phosphate (R01056, EC 5.3.1.6). Catalysed by ribose 5-phosphate isomerase B: rpiB (CEPID_09790).
(6) D-Ribose 5-phosphate + D-Xylulose 5-phosphate <=> Sedoheptulose 7-phosphate + D-Glyceraldehyde 3-phosphate. Sedoheptulose 7-phosphate + D-Glyceraldehyde 3-phosphate <=> D-Ribose 5-phosphate + D-Xylulose 5-phosphate (R01641, EC 2.2.1.1). Catalysed by transketolase: CEPID_06230, CEPID_06235, tkt (CEPID_06730).
(7) Sedoheptulose 7-phosphate + D-Glyceraldehyde 3-phosphate <=> D-Erythrose 4-phosphate + D-Fructose 6-phosphate (R08575, EC 2.2.1.2). Catalysed by transaldolase: tal (CEPID_06735).
(8) D-Erythrose 4-phosphate + D-Xylulose 5-phosphate <=> D-Fructose 6-phosphate + D-Glyceraldehyde 3-phosphate. D-Fructose 6-phosphate + D-Glyceraldehyde 3-phosphate <=> D-Erythrose 4-phosphate + D-Xylulose 5-phosphate (R01067, EC 2.2.1.1). Catalysed by transketolase: CEPID_06230, CEPID_06235, tkt.
(9) D-Fructose 6-phosphate <=> alpha-D-Glucose 6-phosphate. alpha-D-Glucose 6-phosphate <=> D-Fructose 6-phosphate (R13199, EC 5.3.1.9). Catalysed by glucose-6-phosphate isomerase: pgi (CEPID_03855).
(10) alpha-D-Glucose 6-phosphate <=> beta-D-Glucose 6-phosphate (R02739, EC 5.3.1.9). Catalysed by glucose-6-phosphate isomerase: pgi.

## Reaction sequence 2
(1) alpha-D-Glucose => alpha-D-Glucose 6-phosphate. ATP + alpha-D-Glucose <=> ADP + alpha-D-Glucose 6-phosphate (R01786, EC 2.7.1.2). Catalysed by glucokinase: CEPID_08465, CEPID_10015. Alternatively: Polyphosphate + alpha-D-Glucose <=> Polyphosphate + alpha-D-Glucose 6-phosphate (R02189, EC 2.7.1.63). Catalysed by polyphosphate glucokinase: ppgK (CEPID_07285).
(2) alpha-D-Glucose 6-phosphate <=> D-Fructose 6-phosphate. Reaction R13199 (pgi), as in step 9 of reaction sequence 1.
(3) D-Fructose 6-phosphate => D-Fructose 1,6-bisphosphate. ATP + D-Fructose 6-phosphate <=> ADP + D-Fructose 1,6-bisphosphate (R00756, EC 2.7.1.11). Catalysed by ATP-dependent phosphofructokinase / diphosphate-dependent phosphofructokinase: pfkA (CEPID_05350).
(4) D-Fructose 1,6-bisphosphate <=> Glycerone phosphate + D-Glyceraldehyde 3-phosphate (R01068, EC 4.1.2.13). Catalysed by fructose-bisphosphate aldolase, class II: fba (CEPID_01585).
(5) Glycerone phosphate <=> D-Glyceraldehyde 3-phosphate. D-Glyceraldehyde 3-phosphate <=> Glycerone phosphate (R01015, EC 5.3.1.1). Catalysed by triosephosphate isomerase (TIM): tpiA (CEPID_06760).
(6) D-Glyceraldehyde 3-phosphate <=> 3-Phospho-D-glyceroyl phosphate. D-Glyceraldehyde 3-phosphate + Orthophosphate + NAD+ <=> 3-Phospho-D-glyceroyl phosphate + NADH + H+ (R01061, EC 1.2.1.12). Catalysed by glyceraldehyde 3-phosphate dehydrogenase (phosphorylating): CEPID_04215, gap (CEPID_06770).
(7) 3-Phospho-D-glyceroyl phosphate <=> 3-Phospho-D-glycerate. ATP + 3-Phospho-D-glycerate <=> ADP + 3-Phospho-D-glyceroyl phosphate (R01512, EC 2.7.2.3). Catalysed by phosphoglycerate kinase: pgk (CEPID_06765).
(8) 3-Phospho-D-glycerate <=> 2-Phospho-D-glycerate. 2-Phospho-D-glycerate <=> 3-Phospho-D-glycerate (R01518, EC 5.4.2.11). Catalysed by 2,3-bisphosphoglycerate-dependent phosphoglycerate mutase: gpmA (CEPID_11155).
(9) 2-Phospho-D-glycerate <=> Phosphoenolpyruvate. 2-Phospho-D-glycerate <=> Phosphoenolpyruvate + H2O (R00658, EC 4.2.1.11). Catalysed by enolase 1/2/3: eno (CEPID_04320).
(10) Phosphoenolpyruvate => Pyruvate. ATP + Pyruvate <=> ADP + Phosphoenolpyruvate (R00200, EC 2.7.1.40). Catalysed by pyruvate kinase: pyk (CEPID_08055), CEPID_11790.

## Reaction sequence 3
(1) Acetyl-CoA + Oxaloacetate <=> Citrate. Citrate + CoA <=> Acetyl-CoA + H2O + Oxaloacetate (R00351, EC 2.3.3.1). Catalysed by citrate synthase: gltA (CEPID_03695).
(2) Citrate => Isocitrate. Citrate <=> cis-Aconitate + H2O (R01325, EC 4.2.1.3). Catalysed by aconitate hydratase: acn (CEPID_06610). Then: Isocitrate <=> cis-Aconitate + H2O (R01900, EC 4.2.1.3). Catalysed by aconitate hydratase: acn. Alternatively: Citrate <=> Isocitrate (R01324, EC 4.2.1.3). Catalysed by aconitate hydratase: acn.
(3) Isocitrate => 2-Oxoglutarate. Isocitrate + NADP+ <=> Oxalosuccinate + NADPH + H+ (R01899, EC 1.1.1.42). Catalysed by isocitrate dehydrogenase: icd (CEPID_02740). Then: Oxalosuccinate <=> 2-Oxoglutarate + CO2 (R00268, EC 1.1.1.42). Catalysed by isocitrate dehydrogenase: icd. Alternatively: Isocitrate + NADP+ <=> 2-Oxoglutarate + CO2 + NADPH + H+ (R00267, EC 1.1.1.42). Catalysed by isocitrate dehydrogenase: icd.
(4) 2-Oxoglutarate + Enzyme N6-(lipoyl)lysine => [Dihydrolipoyllysine-residue succinyltransferase] S-succinyldihydrolipoyllysine. 2-Oxoglutarate + Thiamin diphosphate <=> 3-Carboxy-1-hydroxypropyl-ThPP + CO2 (R00621, EC 1.2.4.2). Catalysed by multifunctional 2-oxoglutarate metabolism enzyme: odhA (CEPID_04830). Then: 3-Carboxy-1-hydroxypropyl-ThPP + Enzyme N6-(lipoyl)lysine <=> [Dihydrolipoyllysine-residue succinyltransferase] S-succinyldihydrolipoyllysine + Thiamin diphosphate (R03316, EC 1.2.4.2). Catalysed by multifunctional 2-oxoglutarate metabolism enzyme: odhA. Alternatively: 2-Oxoglutarate + Enzyme N6-(lipoyl)lysine <=> [Dihydrolipoyllysine-residue succinyltransferase] S-succinyldihydrolipoyllysine + CO2 (R01700, EC 1.2.4.2). Catalysed by multifunctional 2-oxoglutarate metabolism enzyme: odhA.
(5) [Dihydrolipoyllysine-residue succinyltransferase] S-succinyldihydrolipoyllysine => Succinyl-CoA + Enzyme N6-(dihydrolipoyl)lysine. Succinyl-CoA + Enzyme N6-(dihydrolipoyl)lysine <=> CoA + [Dihydrolipoyllysine-residue succinyltransferase] S-succinyldihydrolipoyllysine (R02570, EC 2.3.1.61). Catalysed by multifunctional 2-oxoglutarate metabolism enzyme: odhA.
(6) Enzyme N6-(dihydrolipoyl)lysine => Enzyme N6-(lipoyl)lysine. Enzyme N6-(dihydrolipoyl)lysine + NAD+ <=> Enzyme N6-(lipoyl)lysine + NADH + H+ (R07618, EC 1.8.1.4). Catalysed by dihydrolipoyl dehydrogenase: lpd (CEPID_11240).
(7) Succinyl-CoA <=> Succinate. ATP + Succinate + CoA <=> ADP + Orthophosphate + Succinyl-CoA (R00405, EC 6.2.1.5). Catalysed by succinyl-CoA synthetase alpha subunit: sucD (CEPID_00430); succinyl-CoA synthetase beta subunit: sucC (CEPID_00425). Alternatively: Succinyl-CoA + Acetate <=> Acetyl-CoA + Succinate (R10343, EC 2.8.3.18). Catalysed by succinyl-CoA:acetate CoA-transferase: cat1 (CEPID_10335).
(8) Succinate <=> Fumarate. Quinone + Succinate <=> Hydroquinone + Fumarate (R02164, EC 1.3.5.1). Catalysed by succinate dehydrogenase flavoprotein subunit: sdhA (CEPID_11225); succinate dehydrogenase iron-sulfur subunit: CEPID_11220; succinate dehydrogenase cytochrome b subunit: sdhC (CEPID_11230).
(9) Fumarate <=> (S)-Malate. (S)-Malate <=> Fumarate + H2O (R01082, EC 4.2.1.2). Catalysed by fumarate hydratase, class II: fumC (CEPID_04485).
(10) (S)-Malate => Oxaloacetate. (S)-Malate + NAD+ <=> Oxaloacetate + NADH + H+ (R00342, EC 1.1.1.37). Catalysed by malate dehydrogenase: mdh (CEPID_09730). Alternatively: (S)-Malate + Quinone <=> Oxaloacetate + Hydroquinone (R00361, EC 1.1.5.4). Catalysed by malate dehydrogenase (quinone): mqo (CEPID_07705).

## Reaction sequence 4
(1) Glycine + Lipoylprotein <=> [Protein]-S8-aminomethyldihydrolipoyllysine + CO2 (R03425, EC 1.4.4.2). Catalysed by glycine cleavage system P protein (glycine dehydrogenase): gcvP (CEPID_08565).
(2) [Protein]-S8-aminomethyldihydrolipoyllysine + Tetrahydrofolate <=> Dihydrolipoylprotein + 5,10-Methylenetetrahydrofolate + Ammonia (R04125, EC 2.1.2.10). Catalysed by glycine cleavage system T protein (aminomethyltransferase): gcvT (CEPID_08570).
(3) Dihydrolipoylprotein => Lipoylprotein. Dihydrolipoylprotein + NAD+ <=> Lipoylprotein + NADH + H+ (R03815, EC 1.8.1.4). Catalysed by dihydrolipoyl dehydrogenase: lpd.
(4) From the substrate of step 2: Glycine + Tetrahydrofolate => Ammonia + 5,10-Methylenetetrahydrofolate. Glycine + Tetrahydrofolate + NAD+ <=> 5,10-Methylenetetrahydrofolate + Ammonia + CO2 + NADH + H+ (R01221, EC 1.4.1.27). Catalysed by glycine cleavage system P protein (glycine dehydrogenase): gcvP; dihydrolipoyl dehydrogenase: lpd; glycine cleavage system T protein (aminomethyltransferase): gcvT; glycine cleavage system H protein: gcvH (CEPID_08575).

## Reaction sequence 5
(1) 3-Phospho-D-glycerate => 3-Phosphonooxypyruvate. 3-Phospho-D-glycerate + NAD+ <=> 3-Phosphonooxypyruvate + NADH + H+ (R01513, EC 1.1.1.95). Catalysed by D-3-phosphoglycerate dehydrogenase / 2-oxoglutarate reductase: serA (CEPID_05430).
(2) 3-Phosphonooxypyruvate => O-Phospho-L-serine. O-Phospho-L-serine + 2-Oxoglutarate <=> 3-Phosphonooxypyruvate + L-Glutamate (R04173, EC 2.6.1.52). Catalysed by phosphoserine aminotransferase: serC (CEPID_03690).
(3) O-Phospho-L-serine => L-Serine. O-Phospho-L-serine + H2O <=> L-Serine + Orthophosphate (R00582, EC 3.1.3.3). Catalysed by phosphoserine phosphatase: serB (CEPID_10150).

## Reaction sequence 6
(1) Propanoyl-CoA => (S)-Methylmalonyl-CoA. ATP + Propanoyl-CoA + HCO3- <=> ADP + Orthophosphate + (S)-Methylmalonyl-CoA (R01859, EC 6.4.1.3). Catalysed by acetyl-CoA/propionyl-CoA/long-chain acyl-CoA carboxylase, biotin carboxylase, biotin carboxyl carrier protein: bccA (CEPID_02900); propionyl-CoA/long-chain acyl-CoA carboxylase carboxyl transferase subunit: CEPID_02965, CEPID_02970; acyl-CoA carboxylase epsilon subunit: CEPID_02960.
(2) (S)-Methylmalonyl-CoA => (R)-Methylmalonyl-CoA. (R)-Methylmalonyl-CoA <=> (S)-Methylmalonyl-CoA (R02765, EC 5.1.99.1). Catalysed by methylmalonyl-CoA/ethylmalonyl-CoA epimerase: CEPID_05135.
(3) (R)-Methylmalonyl-CoA <=> Succinyl-CoA (R00833, EC 5.4.99.2). Catalysed by methylmalonyl-CoA mutase: mutB (CEPID_06550), mutA (CEPID_06555).

## Reaction sequence 7
(1) L-Serine => O-Acetyl-L-serine. L-Serine + Acetyl-CoA <=> O-Acetyl-L-serine + CoA (R00586, EC 2.3.1.30). Catalysed by serine O-acetyltransferase: cysE (CEPID_10290).
(2) O-Acetyl-L-serine + Hydrogen sulfide => L-Cysteine. O-Acetyl-L-serine + Hydrogen sulfide <=> L-Cysteine + Acetate (R00897, EC 2.5.1.47). Catalysed by cysteine synthase: cysK (CEPID_10285).

## Reaction sequence 8
(1) Acetyl-CoA <=> Acetyl phosphate. Acetyl-CoA + Orthophosphate <=> CoA + Acetyl phosphate (R00230, EC 2.3.1.8). Catalysed by phosphate acetyltransferase: pta (CEPID_01690).
(2) Acetyl phosphate <=> Acetate. ATP + Acetate <=> ADP + Acetyl phosphate (R00315, EC 2.7.2.1). Catalysed by acetate kinase: ackA (CEPID_01695).

## Reaction sequence 9 (genes listed for only part of it)
(1) CO2 + D-Ribulose 1,5-bisphosphate => 3-Phospho-D-glycerate. Reaction R00024. No gene is listed for this step.
(2) 3-Phospho-D-glycerate <=> 3-Phospho-D-glyceroyl phosphate. Reaction R01512 (pgk), as in step 7 of reaction sequence 2.
(3) 3-Phospho-D-glyceroyl phosphate <=> D-Glyceraldehyde 3-phosphate. Reaction R01061 (CEPID_04215, gap), as in step 6 of reaction sequence 2.
(4) D-Glyceraldehyde 3-phosphate <=> Glycerone phosphate. Reaction R01015 (tpiA), as in step 5 of reaction sequence 2.
(5) D-Glyceraldehyde 3-phosphate + Glycerone phosphate <=> D-Fructose 1,6-bisphosphate. Reaction R01068 (fba), as in step 4 of reaction sequence 2.
(6) D-Fructose 1,6-bisphosphate => D-Fructose 6-phosphate. D-Fructose 1,6-bisphosphate + H2O <=> D-Fructose 6-phosphate + Orthophosphate (R00762, EC 3.1.3.11). Catalysed by fructose-1,6-bisphosphatase II: glpX (CEPID_04500).
(7) D-Fructose 6-phosphate + D-Glyceraldehyde 3-phosphate <=> D-Erythrose 4-phosphate + D-Xylulose 5-phosphate. Reaction R01067 (CEPID_06230, CEPID_06235, tkt), as in step 8 of reaction sequence 1.
(8) D-Erythrose 4-phosphate + Glycerone phosphate => Sedoheptulose 1,7-bisphosphate. Sedoheptulose 1,7-bisphosphate <=> Glycerone phosphate + D-Erythrose 4-phosphate (R01829, EC 4.1.2.13). Catalysed by fructose-bisphosphate aldolase, class II: fba.
(9) From the product of step 7: D-Erythrose 4-phosphate + D-Fructose 6-phosphate <=> Sedoheptulose 7-phosphate + D-Glyceraldehyde 3-phosphate. Reaction R08575 (tal), as in step 7 of reaction sequence 1.
(10) From the product of step 8: Sedoheptulose 1,7-bisphosphate => Sedoheptulose 7-phosphate. Reaction R01845. No gene is listed for this step.
(11) Sedoheptulose 7-phosphate + D-Glyceraldehyde 3-phosphate <=> D-Ribose 5-phosphate + D-Xylulose 5-phosphate. Reaction R01641 (CEPID_06230, CEPID_06235, tkt), as in step 6 of reaction sequence 1.
(12) D-Ribose 5-phosphate <=> D-Ribulose 5-phosphate. Reaction R01056 (rpiB), as in step 5 of reaction sequence 1.
(13) From the product of step 11: D-Xylulose 5-phosphate <=> D-Ribulose 5-phosphate. Reaction R01529 (rpe), as in step 4 of reaction sequence 1.
(14) D-Ribulose 5-phosphate => D-Ribulose 1,5-bisphosphate. Reaction R01523. No gene is listed for this step.

## Further reactions
Acetyl-CoA => Malonyl-CoA. ATP + Acetyl-CoA + HCO3- <=> ADP + Orthophosphate + Malonyl-CoA (R00742, EC 6.4.1.2). Catalysed by acetyl-CoA/propionyl-CoA/long-chain acyl-CoA carboxylase, biotin carboxylase, biotin carboxyl carrier protein: bccA.
Crotonoyl-CoA <=> (S)-3-Hydroxybutanoyl-CoA. (S)-3-Hydroxybutanoyl-CoA <=> Crotonoyl-CoA + H2O (R03026, EC 4.2.1.150). Catalysed by short-chain-enoyl-CoA hydratase: paaF (CEPID_12225).
Acetoacetyl-CoA <=> Acetyl-CoA. 2 Acetyl-CoA <=> CoA + Acetoacetyl-CoA (R00238, EC 2.3.1.9). Catalysed by acetyl-CoA C-acetyltransferase: CEPID_11450.
(2S)-Ethylmalonyl-CoA <=> (2R)-Ethylmalonyl-CoA (R09979, EC 5.1.99.1). Catalysed by methylmalonyl-CoA/ethylmalonyl-CoA epimerase: CEPID_05135.
Pyruvate => Oxaloacetate. ATP + Pyruvate + HCO3- <=> ADP + Orthophosphate + Oxaloacetate (R00344, EC 6.4.1.1). Catalysed by pyruvate carboxylase: CEPID_02845.
Hydrogen peroxide => Oxygen. 2 Hydrogen peroxide <=> Oxygen + 2 H2O (R00009, EC 1.11.1.6). Catalysed by catalase: katE (CEPID_00520), katA (CEPID_01275).
Glycine => L-Serine. 5,10-Methylenetetrahydrofolate + Glycine + H2O <=> Tetrahydrofolate + L-Serine (R00945, EC 2.1.2.1). Catalysed by glycine hydroxymethyltransferase: glyA (CEPID_04410).
(S)-Malate <=> Pyruvate. (S)-Malate + NAD+ <=> Pyruvate + CO2 + NADH + H+ (R00214, EC 1.1.1.38). Catalysed by malate dehydrogenase (oxaloacetate-decarboxylating): CEPID_03705.
Acetate => Acetyl-CoA. ATP + Acetate + CoA <=> AMP + Diphosphate + Acetyl-CoA (R00235, EC 6.2.1.1). Catalysed by acetyl-CoA synthetase: CEPID_11430.
Formate + Tetrahydrofolate => 10-Formyltetrahydrofolate. Tetrahydrofolate + Formate + ATP <=> ADP + Orthophosphate + 10-Formyltetrahydrofolate (R00943, EC 6.3.4.3). Catalysed by formate--tetrahydrofolate ligase: fhs (CEPID_06450).
10-Formyltetrahydrofolate => 5,10-Methenyltetrahydrofolate. 5,10-Methenyltetrahydrofolate + H2O <=> 10-Formyltetrahydrofolate + H+ (R01655, EC 3.5.4.9). Catalysed by methylenetetrahydrofolate dehydrogenase (NADP+) / methenyltetrahydrofolate cyclohydrolase: folD (CEPID_02675).
5,10-Methenyltetrahydrofolate => 5,10-Methylenetetrahydrofolate. 5,10-Methylenetetrahydrofolate + NADP+ <=> 5,10-Methenyltetrahydrofolate + NADPH (R01220, EC 1.5.1.5). Catalysed by methylenetetrahydrofolate dehydrogenase (NADP+) / methenyltetrahydrofolate cyclohydrolase: folD.
5,10-Methylenetetrahydrofolate => 5-Methyltetrahydrofolate. 5-Methyltetrahydrofolate + NAD+ <=> 5,10-Methylenetetrahydrofolate + NADH + H+ (R07168, EC 1.5.1.54). Catalysed by methylenetetrahydrofolate reductase (NADH): metF (CEPID_08420).
3-Oxopropanoate => Acetyl-CoA. 3-Oxopropanoate + CoA + NAD+ <=> Acetyl-CoA + CO2 + NADH + H+ (R00705, EC 1.2.1.18, 1.2.1.27). Catalysed by malonate-semialdehyde dehydrogenase (acetylating) / methylmalonate-semialdehyde dehydrogenase: mmsA (CEPID_02040).
3-Oxopropanoate => Acetyl-CoA. 3-Oxopropanoate + CoA + NADP+ <=> Acetyl-CoA + CO2 + NADPH + H+ (R00706, EC 1.2.1.18). Catalysed by malonate-semialdehyde dehydrogenase (acetylating) / methylmalonate-semialdehyde dehydrogenase: mmsA.
D-Ribose 5-phosphate <=> 5-Phospho-alpha-D-ribose 1-diphosphate. ATP + D-Ribose 5-phosphate <=> AMP + 5-Phospho-alpha-D-ribose 1-diphosphate (R01049, EC 2.7.6.1). Catalysed by ribose-phosphate pyrophosphokinase: prs (CEPID_04235).
2-Oxoglutarate <=> L-Glutamate. L-Glutamate + NADP+ + H2O <=> 2-Oxoglutarate + Ammonia + NADPH + H+ (R00248, EC 1.4.1.3). Catalysed by glutamate dehydrogenase (NAD(P)+): gdhA (CEPID_09370).
(Z)-But-2-ene-1,2,3-tricarboxylate <=> (2S,3R)-3-Hydroxybutane-1,2,3-tricarboxylate. (2S,3R)-3-Hydroxybutane-1,2,3-tricarboxylate <=> (Z)-But-2-ene-1,2,3-tricarboxylate + H2O (R04425, EC 4.2.1.99). Catalysed by aconitate hydratase A / 2-methylisocitrate dehydratase: acn.
Pyruvate => Acetyl-CoA. Pyruvate + CoA + NAD+ <=> Acetyl-CoA + CO2 + NADH + H+ (R00209, EC 1.2.1.104). Catalysed by pyruvate dehydrogenase E1 component: aceE (CEPID_08810); dihydrolipoyl dehydrogenase: lpd; pyruvate dehydrogenase E2 component (dihydrolipoyllysine-residue acetyltransferase): aceF (CEPID_08560).
(S)-3-Hydroxybutanoyl-CoA <=> Acetoacetyl-CoA. (S)-3-Hydroxybutanoyl-CoA + NADP+ <=> Acetoacetyl-CoA + NADPH + H+ (R01976, EC 1.1.1.157). Catalysed by 3-hydroxybutyryl-CoA dehydrogenase: CEPID_12230.
2-Oxoglutarate => Succinyl-CoA. 2-Oxoglutarate + CoA + NAD+ <=> Succinyl-CoA + CO2 + NADH + H+ (R08549, EC 1.2.1.105). Catalysed by dihydrolipoyl dehydrogenase: lpd; multifunctional 2-oxoglutarate metabolism enzyme: odhA.
alpha-D-Glucose 6-phosphate <=> beta-D-Fructose 6-phosphate (R02740, EC 5.3.1.9). Catalysed by glucose-6-phosphate isomerase: pgi.
L-Serine => Ammonia + Pyruvate. L-Serine <=> Pyruvate + Ammonia (R00220, EC 4.3.1.17, 4.3.1.19). Catalysed by L-serine dehydratase: CEPID_06860, CEPID_07030; threonine dehydratase: ilvA (CEPID_08230).
D-Gluconic acid => 6-Phospho-D-gluconate. ATP + D-Gluconic acid <=> ADP + 6-Phospho-D-gluconate (R01737, EC 2.7.1.12). Catalysed by gluconokinase: gntK (CEPID_11515).

The pathway described above: Carbon metabolism - Corynebacterium epidermidicanis
KEGG pathway cei01200
Class: Pathway map

Carbon metabolism is the most basic aspect of life. This map presents an overall view of central carbon metabolism, where the number of carbons is shown for each compound denoted by a circle, excluding a cofactor (CoA, CoM, THF, or THMPT) that is replaced by an asterisk. The map contains carbon utilization pathways of glycolysis (map00010), pentose phosphate pathway (map00030), and citrate cycle (map00020), and six known carbon fixation pathways (map00710 and map00720) as well as some pathways of methane metabolism (map00680). The six carbon fixation pathways are: (1) reductive pentose phosphate cycle (Calvin cycle) in plants and cyanobacteria that perform oxygenic photosynthesis, (2) reductive citrate cycle in photosynthetic green sulfur bacteria and some chemolithoautotrophs, (3) 3-hydroxypropionate bi-cycle in photosynthetic green nonsulfur bacteria, two variants of 4-hydroxybutyrate pathways in Crenarchaeota called (4) hydroxypropionate-hydroxybutyrate cycle and (5) dicarboxylate-hydroxybutyrate cycle, and (6) reductive acetyl-CoA pathway in methanogenic bacteria.

## Modules complete in this genome
Serine biosynthesis, glycerate-3P => serine (M00020)
Cysteine biosynthesis, serine => cysteine (M00021)
Citrate cycle, first carbon oxidation, oxaloacetate => 2-oxoglutarate (M00010)
Citrate cycle, second carbon oxidation, 2-oxoglutarate => oxaloacetate (M00011)
Glycolysis, core module involving three-carbon compounds (M00002)
Pentose phosphate pathway (Pentose phosphate cycle) (M00004)
PRPP biosynthesis, ribose-5P => PRPP (M00005)
Pentose phosphate pathway, oxidative phase, glucose-6P => ribulose-5P (M00006)
Glycolysis (Embden-Meyerhof pathway), glucose => pyruvate (M00001)
Pentose phosphate pathway, non-oxidative phase, fructose-6P => ribose-5P (M00007)
Citrate cycle (TCA cycle, Krebs cycle) (M00009)
Propanoyl-CoA metabolism, propanoyl-CoA => succinyl-CoA (M00741)
Glycine cleavage system (M00621)
Phosphate acetyltransferase-acetate kinase pathway, acetyl-CoA => acetate (M00579)
Pyruvate oxidation, pyruvate => acetyl-CoA (M00307)
